One subsystem of 2702.181 (emmamglass/bacterialvaginosis_interactions), a genome-scale metabolic model of Gardnerella vaginalis: 8 reactions and 6 genes.
The model file names no subsystems; reactions are grouped by the subsystem or pathway that their identifiers have in BiGG, VMH, KEGG or MetaCyc, so a group may be only a fragment of its pathway.
Identifiers like gva:HMPREF0424_1105 are KEGG genes, often of other species, which seem to stand in for this genome's matching genes.

- UDP-N-acetylmuramoyl-L-alanyl-D-glutamyl-L-lysine + ATP + Ala-Ala <-> UDP-N-acetylmuramoyl-L-alanyl-D-glutamyl-L-lysyl-D-alanyl-D-alanine + ADP + Phosphate + H+ in the cytosol. Udp-N-Acetylmuramoyl-L-Alanyl-D-Glutamyl-L-Lysine:Alanyl-D-Alanine Ligase (Adp-Forming) (EC 6.3.2.10), encoded by gva:HMPREF0424_1105 or slac:SKTS_14590.
- Bactoprenyl diphosphate + H2O -> Undecaprenylphosphate + Phosphate + 2 H+ in the cytosol. Undecaprenyl-diphosphate phosphohydrolase (EC 3.6.1.27), encoded by sif:Sinf_1524.
- UDPMurAc(oyl-L-Ala-D-gamma-Glu-L-Lys-D-Ala-D-Ala) + Undecaprenylphosphate <-> MurAc(oyl-L-Ala-D-gamma-Glu-L-Lys-D-Ala-D-Ala)-diphospho- undecaprenol + UMP in the cytosol. Udpmurac(Oyl-L-Ala-D-Gamma-Glu-L-Lys-D-Ala-D-Ala):Undecaprenyl-Phosphate Phospho-N-Acetylmuramoyl-Pentapeptide-Transferase (EC 2.7.8.13), encoded by gva:HMPREF0424_1104.
- Undecaprenylphosphate + UDP-N-acetylmuramoyl-L-alanyl-D-glutamyl-6-carboxy-L-lysyl-D-alanyl- D-alanine <-> UMP + Undecaprenyl-diphospho-N-acetylmuramoyl-L-alanyl-D-glutamyl-meso-2-6-diaminopimeloyl-D-alanyl-D-alanine in the cytosol. Udp-N-Acetylmuramoyl-L-Alanyl-Gamma-D-Glutamyl-Meso-2,6-Diaminopimeloyl-D-Alanyl-D-Alanine:Undecaprenyl-Phosphate Phospho-N-Acetylmuramoyl-Pentapeptide-Transferase (EC 2.7.8.13), encoded by gva:HMPREF0424_1104.
- Undecaprenyl-diphospho-N-acetylmuramoyl-L-alanyl-D-glutamyl-meso-2-6-diaminopimeloyl-D-alanyl-D-alanine + UDP-N-acetylglucosamine <-> Undecaprenyl-diphospho-N-acetylmuramoyl--N-acetylglucosamine-L-ala-D-glu-meso-2-6-diaminopimeloyl-D-ala-D-ala + UDP in the cytosol. Udp-N-Acetyl-D-Glucosamine:Undecaprenyl-Diphospho-N-Acetylmuramoyl-L-Alanyl-Gamma-D-Glutamyl-Meso-2,6-Diaminopimeloyl-D-Alanyl-D-Alanine 4-Beta-N-Acetylglucosaminlytransferase (EC 2.4.1.227), encoded by lxy:O159_16300 or gva:HMPREF0424_1101.
- MurAc(oyl-L-Ala-D-gamma-Glu-L-Lys-D-Ala-D-Ala)-diphospho- undecaprenol + UDP-N-acetylglucosamine <-> Undecaprenyl-diphospho-N-acetylmuramoyl-(N-acetylglucosamine)-L-alanyl-gamma-D-glutamyl-L-lysyl-D-alanyl-D-alanine + UDP in the cytosol. Udp-N-Acetyl-D-Glucosamine:N-Acetyl-Alpha-D-Muramyl(Oyl-L-Ala-Gamma-D-Glu-L-Lys-D-Ala-D-Ala)-Diphosphoundecaprenol 4-Beta-N-Acetylglucosaminlytransferase (EC 2.4.1.227), encoded by lxy:O159_16300 or gva:HMPREF0424_1101.
- ATP + L-Lysine + UDP-N-acetylmuramoyl-L-alanyl-D-glutamate -> UDP-N-acetylmuramoyl-L-alanyl-gamma-D-glutamyl-L-lysine + ADP + Phosphate + H+ in the cytosol. UDP-N-acetylmuramoyl-L-alanyl-D-glutamate:L-lysine ligase (EC 6.3.2.7), no gene assigned.
- UDP-N-acetylmuramoyl-L-alanyl-gamma-D-glutamyl-L-lysine + ATP + Ala-Ala -> UDPMurAc(oyl-L-Ala-D-gamma-Glu-L-Lys-D-Ala-D-Ala) + ADP + Phosphate + H+ in the cytosol. UDP-N-acetylmuramoyl-L-alanyl-D-glutamyl-L-lysine:alanyl-D-alanine (EC 6.3.2.10), no gene assigned.

Genes: gva:HMPREF0424_1105, slac:SKTS_14590, sif:Sinf_1524, lxy:O159_16300, gva:HMPREF0424_1101, gva:HMPREF0424_1104

Subsystem: Peptidoglycan biosynthesis